L-proline degradation I in Thalassiosira pseudonana
Subsystem of 16bestgem Thalassiosira pseudonana, a genome-scale metabolic model of Thalassiosira pseudonana. It holds 3 reactions and 5 genes.

- L-proline + an electron-transfer quinone -> an electron-transfer quinol + H+ + (S)-1-pyrroline-5-carboxylate in the cytosol. proline dehydrogenase, encoded by THAPSDRAFT_32485.
- H+ + H2O + (S)-1-pyrroline-5-carboxylate <-> L-glutamate-5-semialdehyde in the cytosol. L-glutamate 5-semialdehyde dehydratase (spontaneous), no gene assigned.
- L-glutamate-5-semialdehyde + H2O + NAD+ -> L-glutamate + NADH + 2 H+ in the cytosol. L-Glutamate 5-semialdehyde:NAD+ oxidoreductase, encoded by (THAPSDRAFT_9174 and THAPSDRAFT_24729) or (THAPS_38066) or (THAPSDRAFT_8586).

Genes: THAPSDRAFT_9174, THAPSDRAFT_24729, THAPS_38066, THAPSDRAFT_8586, THAPSDRAFT_32485